212042.8 (emmamglass/PATHGENN), a genome-scale metabolic model of Anaplasma phagocytophilum str. HZ: subsystems with one or two reactions
The model file names no subsystems; reactions are grouped by the subsystem or pathway that their identifiers have in BiGG, VMH, KEGG or MetaCyc, so a group may be only a fragment of its pathway.
Identifiers like aph:APH_1052 are KEGG genes, often of other species, which seem to stand in for this genome's matching genes.

C5-Branched dibasic acid metabolism
- Itaconate + ATP + CoA ⇌ Itaconyl-CoA + ADP + Phosphate in the cytosol. Itaconate--CoA ligase (ADP-forming) (EC 6.2.1.5), encoded by aph:APH_1052 or aph:APH_1053.

molybdenum cofactor biosynthesis
- Molybdopterin + ATP ⇌ 5'-O-{[({[(5aR,8R,9aR)-2-amino-4-oxo-6-sulfanyl-7-sulfido-3,5,5a,8,9a,10-hexahydro-4H-pyrano[3,2-g]pteridin-8-yl]methoxy}phosphinato)oxy]phosphinato}adenosine + PPi in the cytosol. ATP:molybdopterin adenylyltransferase (EC 2.7.7.75), encoded by bbay:A4V04_07180.
- Molybdate + 5'-O-{[({[(5aR,8R,9aR)-2-amino-4-oxo-6-sulfanyl-7-sulfido-3,5,5a,8,9a,10-hexahydro-4H-pyrano[3,2-g]pteridin-8-yl]methoxy}phosphinato)oxy]phosphinato}adenosine + H+ ⇌ Mo-molybdopterin + H2O + AMP in the cytosol. Adenylyl-Molybdopterin:Molybdate Molybdate Transferase (Amp-Forming) (EC 2.10.1.1), encoded by iva:Isova_2221 or aai:AARI_04680.

Zeatin biosynthesis
- DMAPP + tRNA ⇌ tRNA containing 6-isopentenyladenosine + PPi in the cytosol. delta2-isopentenyl-diphosphate:tRNA isopentenyltransferase (EC 2.5.1.75), encoded by aph:APH_0431.

Styrene degradation
- 2-Hydroxy-6-oxoocta-2,4,7-trienoate + H2O → Acrylate + Oxopent-4-enoate + H+ in the cytosol. 2-Hydroxy-6-oxoocta-2,4,7-trienoate formylhydrolase (EC 3.7.1.9), encoded by psyy:DLE54_00385 or nae:BHE16_09080.
- Acrylamide + H2O → NH3 + Acrylate in the cytosol. Acrylamidase (EC 3.5.1.4), encoded by lagg:B0E33_10030.

Xylene degradation
- 2-Hydroxy-5-methyl-cis,cis-muconic semialdehyde + H2O → Formate + 2-Hydroxy-cis-hex-2,4-dienoate + H+ in the cytosol. 2-Hydroxy-5-methyl-cis,cis-muconic-semialdehyde formylhydrolase (EC 3.7.1.9), encoded by psyy:DLE54_00385 or nae:BHE16_09080.

Lysine biosynthesis
- Ala-Ala + UDP-N-acetylmuramoyl-L-alanyl-D-gamma-glutamyl-meso-2-6-diaminopimelate + ATP ⇌ UDP-N-acetylmuramoyl-L-alanyl-D-glutamyl-6-carboxy-L-lysyl-D-alanyl- D-alanine + ADP + Phosphate + H+ in the cytosol. UDP-N-acetylmuramoyl-L-alanyl-D-glutamyl-meso-2,6-diaminopimeloyl-D-alanyl-D-alanine synthetase (EC 6.3.2.10, 6.3.2.15), encoded by halk:CUU95_12670 or thu:AC731_011185.
- N-Succinyl-L-2,6-diaminopimelate + 2-Oxoglutarate ⇌ N-Succinyl-L-2-amino-6-oxopimelate + L-Glutamate in the cytosol. N-Succinyl-L-2,6-Diaminoheptanedioate:2-Oxoglutarate Amino-Transferase (EC 2.6.1.17), encoded by aph:APH_0945.

Peptidoglycan biosynthesis
- UDP-N-acetylmuramoyl-L-alanyl-D-glutamyl-L-lysine + ATP + Ala-Ala ⇌ UDP-N-acetylmuramoyl-L-alanyl-D-glutamyl-L-lysyl-D-alanyl-D-alanine + ADP + Phosphate + H+ in the cytosol. Udp-N-Acetylmuramoyl-L-Alanyl-D-Glutamyl-L-Lysine:Alanyl-D-Alanine Ligase (Adp-Forming) (EC 6.3.2.10), encoded by halk:CUU95_12670 or thu:AC731_011185.

Lysine degradation
- Lipoamide + 2-Oxoadipate ⇌ S-Glutaryldihydrolipoamide-E + CO2 in the cytosol. 2-Oxoglutarate Dehydrogenase E1 Component, Putative / Oxoglutarate Decarboxylase, Putative / Alpha-Ketoglutaric Dehydrogenase, Putative (EC 1.2.4.2), encoded by aph:APH_0863.
- Dihydrolipoamide + Glutaryl-CoA ⇌ CoA + H+ + S-Glutaryldihydrolipoamide-E in the cytosol. 2-oxoacid dehydrogenase family protein (EC 2.3.1.61), encoded by aph:APH_1198.

superpathway of cytosolic glycolysis (plants), pyruvate dehydrogenase and TCA cycle
- NAD + CoA + 2-Oxoglutarate ⇌ NADH + CO2 + Succinyl-CoA in the cytosol. 2-Oxoglutarate dehydrogenase complex (EC 1.2.1.M9, 1.2.4.2, 1.8.1.4), encoded by aph:APH_0863 or aph:APH_1198 or aph:APH_0065 or aph:APH_0393.

Fructose and mannose metabolism
- D-Allose 6-phosphate ⇌ Allulose 6-phosphate in the cytosol. D-Allose-6-Phosphate Aldose-Ketose-Isomerase (EC 5.3.1.-), encoded by apy:YYU_03055.
- D-fructose-1-phosphate ⇌ D-Glyceraldehyde + Glycerone-phosphate in the cytosol. D-Fructose 1-phosphate D-glyceraldehyde-3-phosphate-lyase (EC 4.1.2.13), encoded by aph:APH_1258.

gallate degradation II
- Gallate + O2 → 2-Pyrone-4,6-dicarboxylate + H2O + H+ in the cytosol. Gallate:oxygen 3,4-oxidoreductase (decyclizing) (EC 1.13.11.3), encoded by apy:YYU_01125.

pyruvate fermentation to acetate and lactate I
- Pyruvate + NAD + CoA ⇌ Acetyl-CoA + NADH + CO2 in the cytosol. Pyruvate Dehydrogenase (EC 1.2.1.-, 1.2.1.M10, 1.2.4.1), encoded by aph:APH_0065 or aph:APH_1257 or aph:APH_0082 or aph:APH_0393 or aph:APH_1308.

Aminobenzoate degradation
- 4-Hydroxybenzoate + H+ → Phenol + CO2 in the cytosol. 4-Hydroxybenzoate Carboxy-Lyase (Phenol-Forming) (EC 4.1.1.61), encoded by apd:YYY_03520.
- Benzamide + H2O → Benzoate + NH3 in the cytosol. Acylamide aminohydrolase (EC 3.5.1.4), encoded by lagg:B0E33_10030.

Drug metabolism - other enzymes
- 6-Thioinosine 5'-monophosphate + H2O + NAD ⇌ 6-Thioxanthine 5'-monophosphate + NADH + H+ in the cytosol. 6-thioinosine 5'-monophosphate:NAD+ oxidoreductase (EC 1.1.1.205), encoded by aph:APH_0088.
- H2O + ATP + L-Glutamine + 6-Thioxanthine 5'-monophosphate ⇌ 6-Thioguanosine monophosphate + PPi + AMP + L-Glutamate + 3 H+ in the cytosol. 6-Thioxanthine 5'-Monophosphate:L-Glutamine Amido-Ligase (Amp-Forming) (EC 6.3.5.2), encoded by aph:APH_1233.

Starch and sucrose metabolism
- UDPglucuronate ⇌ UDPgalacturonate in the cytosol. UDP glucuronic epimerase (EC 5.1.3.6), encoded by deo:CAY53_10930.

Glycerolipid metabolism
- 1,2-diacyl-sn-glycerol 3-phosphate + CoA + 2 H+ ⇌ 1-Acyl-sn-glycerol 3-phosphate + Acyl-CoA in the cytosol. Acyl-Coa:1-Acyl-Sn-Glycerol-3-Phosphate 2-O-Acyltransferase (EC 2.3.1.51), encoded by aph:APH_1373.
- Glycerol-3-phosphate + H+ + Acyl-CoA ⇌ CoA + 1-Acyl-sn-glycerol 3-phosphate in the cytosol. acyl-CoA:sn-glycerol-3-phosphate 1-O-acyltransferase (EC 2.3.1.15), encoded by aph:APH_0316 or aph:APH_0017.

beta-Alanine metabolism
- H+ + Malonyl-CoA → CO2 + Acetyl-CoA in the cytosol. Malonyl-CoA Decarboxylase (EC 4.1.1.9), encoded by aph:APH_0469.
- 3-Hydroxypropanoyl-CoA ⇌ Acrylyl-CoA + H2O in the cytosol. 3-Hydroxypropionyl-CoA hydro-lyase (EC 4.2.1.116, 4.2.1.17), encoded by dex:HWD60_13890.

Biosynthesis of ansamycins
- Aminofructose 6-phosphate + ribose-5-phosphate ⇌ Iminoerythrose 4-phosphate + Sedoheptulose7-phosphate in the cytosol. 1-deoxy-1-imino-D-erythrose 4-phosphate synthase (EC 2.2.1.1), encoded by aph:APH_0268 or aph:APH_0340 or apy:YYU_01615.

Carbon fixation in photosynthetic organisms
- D-fructose-6-phosphate + Glyceraldehyde3-phosphate ⇌ D-Xylulose5-phosphate + D-Erythrose4-phosphate in the cytosol. Transketolase, Putative (EC 2.2.1.1), encoded by aph:APH_0268 or aph:APH_0340 or apy:YYU_01615.
- Glycerone-phosphate + D-Erythrose4-phosphate ⇌ Sedoheptulose 1,7-bisphosphate in the cytosol. Sedoheptulose 1,7-Bisphosphate D-Glyceraldehyde-3-Phosphate-Lyase (EC 4.1.2.-, 4.1.2.13), encoded by aph:APH_1258.

Streptomycin biosynthesis
- Inositol 3-phosphate + H2O → Phosphate + L-Inositol in the cytosol. Myo-Inositol-1(Or 4)-Monophosphatase (EC 3.1.3.25), encoded by aph:APH_0548.

Chlorocyclohexane and chlorobenzene degradation
- Chloroacetic acid + H2O ⇌ Cl- + H+ + Glycolate in the cytosol. Chloroacetic acid halidohydrolase (EC 3.8.1.2, 3.8.1.3), encoded by mhey:H2LOC_016615.

superpathway of seleno-compound metabolism
- O-Acetyl-L-serine + Selenide ⇌ Selenocysteine + Acetate in the cytosol. O3-Acetyl-L-serine acetate-lyase (adding hydrogen sulfide) (EC 2.5.1.47), encoded by thap:FNC98_15825.

Limonene and pinene degradation
- Perillyl alcohol + NAD ⇌ Perillaldehyde + NADH + H+ in the cytosol. Perillyl-alcohol:NAD+ oxidoreductase (EC 1.1.1.144), encoded by ag:AAC25032.

Steroid degradation
- 3-HSA + FMNH2 + O2 → FMN + 3,4-Dihydroxy-9,10-secoandrosta-1,3,5(10)-triene-9,17-dione + H2O in the cytosol. 3-Hydroxy-9,10-Secoandrosta-1,3,5(10)-Triene-9,17-Dione,Fmnh2:Oxygen Oxidoreductase (EC 1.14.14.12), encoded by goq:ACH46_03250.

Lipoic acid metabolism
- Apoprotein + Lipoyl-ACP ⇌ H+ + ACP + Protein N6-(lipoyl)lysine in the cytosol. lipoyl-[acp]:protein N6-lipoyltransferase (EC 2.3.1.181), encoded by pah:Poras_1205 or aph:APH_0243.
- Apoprotein + Octanoyl-ACP ⇌ Protein N6-(octanoyl)lysine + H+ + ACP in the cytosol. octanoyl-[acp]:protein N6-octanoyltransferase (EC 2.3.1.181), encoded by pah:Poras_1205 or aph:APH_0243.

Phenylalanine, tyrosine and tryptophan biosynthesis
- 3-phosphoshikimate + Phosphoenolpyruvate → 5-O--1-Carboxyvinyl-3-phosphoshikimate + Phosphate in the cytosol. 3-Phosphoshikimate 1-Carboxyvinyltransferase (EC 2.5.1.19), encoded by apy:YYU_04590.

Metabolism of xenobiotics by cytochrome P450
- Chloral hydrate + NADH + H+ ⇌ Trichloroethanol + H2O + NAD in the cytosol. Trichloroethanol:NAD+ oxidoreductase (EC 1.1.1.1), encoded by sto:STK_00530.

Naphthalene degradation
- (2-Naphthyl)methanol + NAD ⇌ 2-Naphthaldehyde + NADH + H+ in the cytosol. Alcohol:Nad+ Oxidoreductase (EC 1.1.1.1), encoded by sto:STK_00530.
- 1-Naphthalenemethanol + NAD ⇌ 1-Naphthaldehyde + NADH + H+ in the cytosol. 1-Hydroxymethylnaphthalene:Nad+ Oxidoreductase (EC 1.1.1.1), encoded by sto:STK_00530.

Retinol metabolism
- Retinol + NAD ⇌ Retinal + NADH + H+ in the cytosol. Retinol Dehydrogenase (EC 1.1.1.1, 1.1.1.105), encoded by sto:STK_00530.

Butanoate metabolism
- 4-Hydroxybutanoate + Acetyl-CoA ⇌ 4-Hydroxybutyryl-CoA + Acetate in the cytosol. RXN-8889 (EC 2.8.3.-), encoded by arf:AR1Y2_2846.

unsaturated, even numbered fatty acid beta-oxidation
- 3-Hydroxybutanoyl-CoA ⇌ H2O + Crotonyl-CoA in the cytosol. Atech2 (EC 4.2.1.119, 4.2.1.17, 4.2.1.55), encoded by dex:HWD60_13890.

Lipopolysaccharide biosynthesis
- Lipid A disaccharide + ATP ⇌ Lipid IV(A) + ADP + H+ in the cytosol. Lipid-A 4'-Kinase (EC 2.7.1.130), encoded by neu:NE2164.

Biosynthesis of unsaturated fatty acids
- 3-Oxostearoyl-CoA + NADPH + H+ ⇌ 3-Hydroxystearoyl-CoA + NADP in the cytosol. rxn07573 (EC 1.1.1.-), encoded by aph:APH_0668 or lyb:C3943_19240 or tti:THITH_04725.

phosphatidylcholine biosynthesis VI
- Choline + CDP-DAG ⇌ Lecithin + CMP + H+ in the cytosol. Phosphatidylcholine Synthase (EC 2.7.8.24), no gene assigned.
- Choline + CDP-DAG ⇌ CMP + H+ in the cytosol. rxn40612_c (EC 2.7.8.24), no gene assigned.

Valine, leucine and isoleucine biosynthesis
- Pyruvate + L-Valine ⇌ L-Alanine + 3-Methyl-2-oxobutanoate in the cytosol. Valine--Pyruvate Aminotransferase (EC 2.6.1.66), no gene assigned.

nitrogen fixation I (ferredoxin)
- 16 H2O + 16 ATP + N2 + 8 Reduced-ferredoxins ⇌ 16 ADP + 16 Phosphate + 2 NH3 + 6 H+ + H2 + 8 Oxidized-ferredoxins in the cytosol. NITROGENASE-RXN (EC 1.18.6.1), no gene assigned.

Steroid biosynthesis
- Squalene 2,3-oxide ⇌ Cycloartenol in the cytosol. (S)-2,3-Epoxysqualene mutase (cyclizing, cycloartenol-forming) (EC 5.4.99.8), no gene assigned.

archaetidylserine and archaetidylethanolamine biosynthesis
- (2S)-2,3-bis{[(3R,7R,11R)-3,7,11,15-tetramethylhexadecyl]oxy}propyl phosphate + 16 Oxidized-ferredoxins ⇌ 2,3-Bis-O-(geranylgeranyl)glycerol 1-phosphate + 16 H+ + 16 Reduced-ferredoxins in the cytosol. rxn45744_c, no gene assigned.
- 8 NAD(P)+ + (2S)-2,3-bis{[(3R,7R,11R)-3,7,11,15-tetramethylhexadecyl]oxy}propyl phosphate ⇌ 8 H+ + 2,3-Bis-O-(geranylgeranyl)glycerol 1-phosphate + 8 NADH-P-OR-NOP in the cytosol. rxn46348_c (EC 1.3.1.101), no gene assigned.

L-tyrosine degradation III
- L-Alanine → Pyruvate + L-Tyrosine in the cytosol. rxn45449_c, no gene assigned.

lovastatin biosynthesis
- 11 NADPH + S-Adenosyl-L-methionine + Acetyl-CoA + 18 H+ + 8 Malonyl-CoA → Dihydromonacolin L + 6 H2O + 11 NADP + 9 CoA + 8 CO2 + S-Adenosyl-homocysteine in the cytosol. Acyl-Coa:Malonyl-Coa C-Acyltransferase (Decarboxylating, Oxoacyl- And Enoyl-Reducing, Thioester-Hydrolysing) (EC 2.3.1.161), no gene assigned.

superpathway of fatty acid biosynthesis II (plant)
- NADH + H+ + (2E)-Hexadecenoyl-[acp] ⇌ NAD + Palmitoyl-ACP in the cytosol. Trans Hexadecenoyl-[Acp] Reductase (EC 1.3.1.9), no gene assigned.

holomycin biosynthesis
- ATP + L-Cysteine + ACP ⇌ PPi + AMP in the cytosol. rxn45219_c, no gene assigned.

4-aminophenol degradation
- H2O + H+ + p-Aminophenol ⇌ NH3 + Quinol in the cytosol. benzene-1,4-diol synthase (EC 3.5.4.-), no gene assigned.

superpathway of coenzyme A biosynthesis III (mammals)
- ADP + H+ → ATP + PAN in the cytosol. type III pantothenate kinase (EC 2.7.1.33), no gene assigned.

L-phenylalanine degradation III
- L-Alanine → Pyruvate + L-Phenylalanine in the cytosol. rxn48224_c, no gene assigned.

Sulfur metabolism
- 3 H2O + H2S + 6 Oxidizedferredoxin ⇌ 6 H+ + Sulfite + 6 Reducedferredoxin in the cytosol. Hydrogen-sulfide:ferredoxin oxidoreductase (EC 1.8.7.1), no gene assigned.

trichloroethene degradation
- Dichloroacetate → Oxalate in the cytosol. RXN-9152, no gene assigned.